Homologous recombination - Mycobacterium tuberculosis KZN 4207
KEGG pathway mtk03440
Organism: Mycobacterium tuberculosis KZN 4207 (Prokaryotes > Bacteria > Actinomycetota > Mycobacterium)
The steps and any description are KEGG's general ones. This genome's genes are matched to them by orthology.
Class: Genetic Information Processing > Replication and repair

[Genes]
- TBSG_00053: single-strand binding protein ssb [K03111]
- TBSG_01505: conserved hypothetical protein [K03111]
- TBSG_00003: DNA replication and repair protein recF [K03629]
- TBSG_01622: conserved hypothetical protein [K03584]
- TBSG_03783: recombination protein recR [K06187]
- TBSG_01249: recombination protein recA [K03553]
- TBSG_02377: DNA polymerase I polA [K02335; EC 2.7.7.7]
- TBSG_01389: holliday junction DNA helicase ruvA [K03550]
- TBSG_01390: holliday junction DNA helicase ruvB [K03551; EC 5.6.2.4]
- TBSG_01388: crossover junction endodeoxyribonuclease ruvC [K01159; EC 3.1.21.10]
- TBSG_01004: ATP-dependent DNA helicase recG [K03655; EC 5.6.2.4]
- TBSG_00643: exonuclease subunit V beta recB [K03582; EC 3.1.11.5]
- TBSG_00644: exonuclease subunit V gamma recC [K03583; EC 3.1.11.5]
- TBSG_00642: exonuclease subunit V alpha recD [K03581; EC 3.1.11.5]
- TBSG_02442: DNA polymerase subunit III alpha dnaE1 [K02337; EC 2.7.7.7]
- TBSG_00002: DNA polymerase subunit III beta dnaN [K02338; EC 2.7.7.7]
- TBSG_03789: DNA polymerase III gamma/tau subunit dnaZ/X [K02343; EC 2.7.7.7]
- TBSG_01571: conserved hypothetical protein [K02340; EC 2.7.7.7]
- TBSG_03708: DNA polymerase [K02341; EC 2.7.7.7]
- TBSG_01801: conserved hypothetical protein [K02342; EC 2.7.7.7]
- TBSG_03779: DNA polymerase III epsilon subunit dnaQ [K02342; EC 2.7.7.7]
- TBSG_02590: primosomal protein N priA [K04066; EC 5.6.2.4]
